# Cardiolipin Biosynthesis CL(15:0/a-15:0/18:2(9Z,11Z)/20:0) (SMP0662893)

Organism: Rattus norvegicus
Category: Metabolite Pathway / Metabolic
Propagated by homology from SMP0222379

## Description
Cardiolipin (CL) is an important component of the inner mitochondrial membrane where it constitutes about 20% of the total lipid composition. It is essential for the optimal function of numerous enzymes that are involved in mitochondrial energy metabolism (Wikipedia). Cardiolipin biosynthesis occurs mainly in the mitochondria, but there also exists an alternative synthesis route for CDP-diacylglycerol that takes place in the endoplasmic reticulum. This second route may supplement this pathway. All membrane-localized enzymes are coloured dark green in the image. First, dihydroxyacetone phosphate (or glycerone phosphate) from glycolysis is used by the cytosolic enzyme glycerol-3-phosphate dehydrogenase [NAD(+)] to synthesize sn-glycerol 3-phosphate. Second, the mitochondrial outer membrane enzyme glycerol-3-phosphate acyltransferase esterifies an acyl-group to the sn-1 position of sn-glycerol 3-phosphate to form 1-acyl-sn-glycerol 3-phosphate (lysophosphatidic acid or LPA). Third, the enzyme 1-acyl-sn-glycerol-3-phosphate acyltransferase converts LPA into phosphatidic acid (PA or 1,2-diacyl-sn-glycerol 3-phosphate) by esterifying an acyl-group to the sn-2 position of the glycerol backbone. PA is then transferred to the inner mitochondrial membrane to continue cardiolipin synthesis. Fourth, magnesium-dependent phosphatidate cytidylyltransferase catalyzes the conversion of PA into CDP-diacylglycerol. Fifth, CDP-diacylglycerol--glycerol-3-phosphate 3-phosphatidyltransferase synthesizes phosphatidylglycerophosphate (PGP). Sixth, phosphatidylglycerophosphatase and protein-tyrosine phosphatase dephosphorylates PGP to form phosphatidylglycerol (PG). Last, cardiolipin synthase catalyzes the synthesis of cardiolipin by transferring a phosphatidyl group from a second CDP-diacylglycerol to PG. It requires a divalent metal cation cofactor.

## References
PMID 15057822, PMID 22673903, PMID 15489334, PMID 15632090